One subsystem of 1267754.3 (emmamglass/Bacterial_Pathogens_GENRE_Database), a genome-scale metabolic model of Corynebacterium urealyticum DSM 7111: 3 reactions and 3 genes.
The model file names no subsystems; reactions are grouped by the subsystem or pathway that their identifiers have in BiGG, VMH, KEGG or MetaCyc, so a group may be only a fragment of its pathway.
The model names genes by KEGG entries, such as sbu:SpiBuddy_3010. These are probably homologs, not this organism's own genes.

1. D-Altronate:NAD+ 3-oxidoreductase, EC 1.1.1.58
   D-Altronate + NAD <=> D-Tagaturonate + NADH + H+  (cytosol)
   Genes: sbu:SpiBuddy_3010

2. GALU, EC 2.7.7.9
   UTP + Glucose-1-phosphate <=> PPi + UDP-glucose  (cytosol)
   Genes: cur:cu0551

3. 2-Dehydro-3-deoxy-D-gluconate:NAD+ 5-oxidoreductase, EC 1.1.1.125, 1.1.1.127
   2-keto-3-deoxygluconate + NAD <=> 2,5-Diketo-3-deoxy-D-gluconate + NADH + H+  (cytosol)
   Genes: brx:BH708_01365

Genes: sbu:SpiBuddy_3010, cur:cu0551, brx:BH708_01365

Subsystem: Pentose and glucuronate interconversions